A KEGG organism pathway
Organism: Mycobacterium canettii CIPT 140070010 (Prokaryotes > Bacteria > Actinomycetota > Mycobacterium)
Derived from the reference map by orthology, which does not show that the pathway is active here.

## Reactions
- Chorismate <=> Isochorismate (R01717, EC 5.4.4.2). Catalysed by isochorismate synthase: BN42_41260.
- 2,3-Dihydroxybenzoate => Enterochelin. 6 ATP + 3 2,3-Dihydroxybenzoate + 3 L-Serine <=> Enterochelin + 6 AMP + 6 Diphosphate (R07644, EC 6.3.2.14). Catalysed by enterobactin synthetase component D / holo-[acyl-carrier protein] synthase: BN42_40772.
- Isochorismate => Salicylate. Isochorismate <=> Salicylate + Pyruvate (R06602, EC 4.2.99.21). Catalysed by salicylate synthetase: mbtI (BN42_40319).

## Other genes on the map
- mbtA (BN42_40317): Bifunctional enzyme MbtA: salicyl-AMP ligase (Sal-AMP ligase)-salicyl-S-ArCP synthetase [K04787; EC 6.3.2.-]
- mbtB (BN42_40316): Phenyloxazoline synthase MbtB [K04788]
- mbtE (BN42_40313): Peptide synthetase MbtE (peptide synthase) [K04789]
- mbtC (BN42_40315): Polyketide synthetase MbtC (polyketide synthase) [K04790]
- mbtD (BN42_40314): Polyketide synthetase MbtD (polyketide synthase) [K04791]
- mbtF (BN42_40312): Peptide synthetase MbtF (peptide synthase) [K04792]
- mbtG (BN42_40311): Lysine-N-oxygenase MbtG (L-lysine 6-monooxygenase) (Lysine N6-hydroxylase) [K04793]

This pathway is Biosynthesis of siderophore group nonribosomal peptides - Mycobacterium canettii CIPT 140070010.
KEGG pathway mcx01053
Class: Metabolism > Metabolism of terpenoids and polyketides
